beta-Alanine metabolism in Enterococcus casseliflavus EC20
Subsystem of Path2Models BMID000000142400, a genome-scale metabolic model of Enterococcus casseliflavus EC20. It holds 1 reaction and 1 gene.
The model assigns no subsystems; reactions are grouped by the KEGG pathway of their KEGG reaction, so a group may be only a fragment of its pathway. Arrows are two-way because the pipeline did not curate directions.

1. L-aspartate 1-carboxy-lyase (beta-alanine-forming), EC 4.1.1.11, 4.1.1.15
   H(+) + L-aspartate(1-) ⇌ CO(2) + beta-alanine zwitterion  (intracellular)
   Genes: ECBG_03079